Transport, Outer Membrane Porin in Achromobacter (part 1 of 2)
Subsystem of Fig3A_workspace (cristalzucsd/Achromobacter_xylosoxidans), a genome-scale metabolic model of Achromobacter. It holds 270 reactions and 8 genes.
The model file names no subsystems; reactions are grouped by the subsystem or pathway that their identifiers have in BiGG, VMH, KEGG or MetaCyc, so a group may be only a fragment of its pathway.

- 2',3'-Cyclic AMP [extracellular space] <-> 2',3'-Cyclic AMP [periplasm]. 23cAMP transport via diffusion (extracellular to periplasm), encoded by G_fig_222_273_peg_480 [fig_222_273_peg_480].
- 2',3'-Cyclic CMP [extracellular space] <-> 2',3'-Cyclic CMP [periplasm]. 23cCMP transport via diffusion (extracellular to periplasm), encoded by G_fig_222_273_peg_480 [fig_222_273_peg_480].
- 2',3'-Cyclic GMP [extracellular space] <-> 2',3'-Cyclic GMP [periplasm]. 23cGMP transport via diffusion (extracellular to periplasm), encoded by G_fig_222_273_peg_480 [fig_222_273_peg_480].
- 2',3'-Cyclic UMP [extracellular space] <-> 2',3'-Cyclic UMP [periplasm]. 23cUMP transport via diffusion (extracellular to periplasm), encoded by G_fig_222_273_peg_480 [fig_222_273_peg_480].
- 2,3-diaminopropionate [extracellular space] <-> 2,3-diaminopropionate [periplasm]. 2,3-diaminopropionate transport via diffusion, encoded by G_fig_222_273_peg_480 [fig_222_273_peg_480].
- Meso-2,6-Diaminoheptanedioate [extracellular space] <-> Meso-2,6-Diaminoheptanedioate [periplasm]. Meso-2,6-Diaminoheptanedioate transport via diffusion (extracellular to periplasm), encoded by G_fig_222_273_peg_480 [fig_222_273_peg_480].
- 3,4-Dihydroxyphenylacetaldehyde [extracellular space] <-> 3,4-Dihydroxyphenylacetaldehyde [periplasm]. Dihydroxyphenylacetaldehyde transport via diffusion (extracellular to periplasm), encoded by G_fig_222_273_peg_480 [fig_222_273_peg_480].
- 3 AMP [extracellular space] <-> 3 AMP [periplasm]. 3AMP transport via diffusion (extracellular to periplasm), encoded by G_fig_222_273_peg_480 [fig_222_273_peg_480].
- 3 CMP [extracellular space] <-> 3 CMP [periplasm]. 3CMP transport via diffusion (extracellular to periplasm), encoded by G_fig_222_273_peg_480 [fig_222_273_peg_480].
- Guanosine 3 phosphate [extracellular space] <-> Guanosine 3 phosphate [periplasm]. 3GMP transport via diffusion (extracellular to periplasm), encoded by G_fig_222_273_peg_480 [fig_222_273_peg_480].
- L-alanine-D-glutamate-meso-2,6-diaminoheptanedioate [extracellular space] <-> L-alanine-D-glutamate-meso-2,6-diaminoheptanedioate [periplasm]. LalaDgluMdap (tripeptide) transport via diffusion (extracellular to periplasm), encoded by G_fig_222_273_peg_480 [fig_222_273_peg_480].
- 3 UMP [extracellular space] <-> 3 UMP [periplasm]. 3UMP transport via diffusion (extracellular to periplasm), encoded by G_fig_222_273_peg_480 [fig_222_273_peg_480].
- 3 Hydroxyphenylacetic acid C8H8O3 [extracellular space] <-> 3 Hydroxyphenylacetic acid C8H8O3 [periplasm]. 3 hydroxyphenylacetic acid transport via diffusion extracellular to periplasm, encoded by G_fig_222_273_peg_480 [fig_222_273_peg_480].
- 4-Hydroxy-benzyl alcohol [extracellular space] <-> 4-Hydroxy-benzyl alcohol [periplasm]. 4-hydroxy-benzyl alcohol transport via diffusion (extracellular to periplasm), encoded by G_fig_222_273_peg_3495 [fig_222_273_peg_3495] or G_fig_222_273_peg_941 [fig_222_273_peg_941].
- 4-Hydroxyphenylacetaldehyde [extracellular space] <-> 4-Hydroxyphenylacetaldehyde [periplasm]. 4-hydroxyphenylacetaldehyde transport via diffusion (extracellular to periplasm), encoded by G_fig_222_273_peg_480 [fig_222_273_peg_480].
- L-alanine-D-glutamate-meso-2,6-diaminoheptanedioate-D-alanine [extracellular space] <-> L-alanine-D-glutamate-meso-2,6-diaminoheptanedioate-D-alanine [periplasm]. LalaDgluMdapDala (pentapeptide) transport via diffusion (extracellular to periplasm), encoded by G_fig_222_273_peg_480 [fig_222_273_peg_480].
- 5-Dehydro-D-gluconate [extracellular space] <-> 5-Dehydro-D-gluconate [periplasm]. 5-Dehydro-D-gluconate transport via diffusion (extracellular to periplasm), encoded by G_fig_222_273_peg_480 [fig_222_273_peg_480].
- 5-Methylthio-D-ribose [extracellular space] <-> 5-Methylthio-D-ribose [periplasm]. 5-Methylthio-D-ribose transport via proton diffusion (extracellular to periplasm), encoded by G_fig_222_273_peg_480 [fig_222_273_peg_480].
- 4-Aminobutanoate [extracellular space] <-> 4-Aminobutanoate [periplasm]. 4-aminobutyrate transport via diffusion (extracellular to periplasm), encoded by G_fig_222_273_peg_480 [fig_222_273_peg_480].
- Acetoacetate [extracellular space] <-> Acetoacetate [periplasm]. Acetoacetate transport via diffusion (extracellular to periplasm), encoded by G_fig_222_273_peg_480 [fig_222_273_peg_480].
- Acetaldehyde [extracellular space] <-> Acetaldehyde [periplasm]. Acetaldehyde transport via diffusion (extracellular to periplasm), encoded by G_fig_222_273_peg_480 [fig_222_273_peg_480].
- N-Acetyl-D-galactosamine 1-phosphate [extracellular space] <-> N-Acetyl-D-galactosamine 1-phosphate [periplasm]. N-acetyl-D-galactosamine 1-phosphate transport via diffusion (extracellular to periplasm), encoded by G_fig_222_273_peg_480 [fig_222_273_peg_480].
- N-Acetyl-D-galactosamine [extracellular space] <-> N-Acetyl-D-galactosamine [periplasm]. N-acetyl-D-galactosamine transport via diffusion (extracellular to periplasm), encoded by G_fig_222_273_peg_480 [fig_222_273_peg_480].
- N-Acetyl-D-glucosamine 1-phosphate [extracellular space] <-> N-Acetyl-D-glucosamine 1-phosphate [periplasm]. N-acetyl-D-glucosamine 1-phosphate transport via diffusion (extracellular to periplasm), encoded by G_fig_222_273_peg_480 [fig_222_273_peg_480].
- N-Acetyl-D-glucosamine [extracellular space] <-> N-Acetyl-D-glucosamine [periplasm]. N-Acetyl-D-glucosamine transport via diffusion (extracellular to periplasm), encoded by G_fig_222_273_peg_480 [fig_222_273_peg_480].
- N-Acetyl-D-mannosamine [extracellular space] <-> N-Acetyl-D-mannosamine [periplasm]. N-acetyl-D-mannosamine transport via diffusion (extracellular to periplasm), encoded by G_fig_222_273_peg_480 [fig_222_273_peg_480].
- N-Acetylmuramate [extracellular space] -> N-Acetylmuramate [periplasm]. N-acetylmuramate transport via diffusion (extracellular to periplasm), encoded by G_fig_222_273_peg_480 [fig_222_273_peg_480].
- Cis-Aconitate [extracellular space] <-> Cis-Aconitate [periplasm]. Cisaconitat transport via diffusion extracellular to periplasm, no gene assigned.
- O-Acetyl-L-serine [extracellular space] <-> O-Acetyl-L-serine [periplasm]. O-Acetyl-L-serine transport via diffusion (extracellular to periplasm), encoded by G_fig_222_273_peg_480 [fig_222_273_peg_480].
- Acetate [extracellular space] <-> Acetate [periplasm]. Acetate transport via diffusion (extracellular to periplasm), encoded by G_fig_222_273_peg_3495 [fig_222_273_peg_3495] or G_fig_222_273_peg_480 [fig_222_273_peg_480] or G_fig_222_273_peg_941 [fig_222_273_peg_941].
- Adenine [extracellular space] <-> Adenine [periplasm]. Adenine transport via diffusion (extracellular to periplasm), encoded by G_fig_222_273_peg_480 [fig_222_273_peg_480].
- 2-Aminoethylphosphonate [extracellular space] <-> 2-Aminoethylphosphonate [periplasm]. AEP transport via diffusion extracellular to periplasm, no gene assigned.
- Agmatine [extracellular space] <-> Agmatine [periplasm]. Agmatine transport via diffusion (extracellular to periplasm), encoded by G_fig_222_273_peg_480 [fig_222_273_peg_480].
- 2-Oxoglutarate [extracellular space] <-> 2-Oxoglutarate [periplasm]. Alpha-ketoglutarate transport via diffusion (extracellular to periplasm), encoded by G_fig_222_273_peg_480 [fig_222_273_peg_480].
- D-Alanyl-D-alanine [extracellular space] <-> D-Alanyl-D-alanine [periplasm]. D-alanyl-D-alanine (DalaDala) transport via diffusion (extracellular to periplasm), encoded by G_fig_222_273_peg_480 [fig_222_273_peg_480].
- L-Alanine [extracellular space] <-> L-Alanine [periplasm]. L-alanine transport via diffusion (extracellular to periplasm), encoded by G_fig_222_273_peg_480 [fig_222_273_peg_480].
- Allantoin [extracellular space] <-> Allantoin [periplasm]. Allantoin transport via diffusion (extracellular to periplasm), encoded by G_fig_222_273_peg_480 [fig_222_273_peg_480].
- D-Allose [extracellular space] <-> D-Allose [periplasm]. Allose transport via diffusion (extracellular to periplasm), encoded by G_fig_222_273_peg_480 [fig_222_273_peg_480].
- AMP [extracellular space] <-> AMP [periplasm]. AMP transport via diffusion (extracellular to periplasm), encoded by G_fig_222_273_peg_480 [fig_222_273_peg_480].
- N-Acetyl-D-glucosamine(anhydrous)N-Acetylmuramic acid [extracellular space] <-> N-Acetyl-D-glucosamine(anhydrous)N-Acetylmuramic acid [periplasm]. GlcNAc-anhMurNAc transport via diffusion (extracellular to periplasm), encoded by G_fig_222_273_peg_480 [fig_222_273_peg_480].
- Arbutin [extracellular space] -> Arbutin [periplasm]. Arbutin transport via diffusion (extracellular to periplasm), encoded by G_fig_222_273_peg_480 [fig_222_273_peg_480].
- L-Arabinose [extracellular space] <-> L-Arabinose [periplasm]. L-arabinose transport via diffusion (extracellular to periplasm), encoded by G_fig_222_273_peg_480 [fig_222_273_peg_480].
- L-Arginine [extracellular space] <-> L-Arginine [periplasm]. L-arginine transport via diffusion (extracellular to periplasm), encoded by G_fig_222_273_peg_480 [fig_222_273_peg_480].
- L-Ascorbate [extracellular space] <-> L-Ascorbate [periplasm]. L-ascorbate transport via diffusion (extracellular to periplasm), encoded by G_fig_222_273_peg_480 [fig_222_273_peg_480].
- L-Asparagine [extracellular space] <-> L-Asparagine [periplasm]. L-asparagine transport via diffusion (extracellular to periplasm), encoded by G_fig_222_273_peg_480 [fig_222_273_peg_480].
- Arsenite [extracellular space] <-> Arsenite [periplasm]. Arsenite transport via diffusion (extracellular to periplasm), encoded by G_fig_222_273_peg_480 [fig_222_273_peg_480].
- L-Aspartate [extracellular space] <-> L-Aspartate [periplasm]. L-aspartate transport via diffusion (extracellular to periplasm), encoded by G_fig_222_273_peg_480 [fig_222_273_peg_480].
- Beta-Alanine [extracellular space] <-> Beta-Alanine [periplasm]. Beta-alanine transport via diffusion (extracellular to periplasm), encoded by G_fig_222_273_peg_480 [fig_222_273_peg_480].
- Biotin [extracellular space] <-> Biotin [periplasm]. Biotin transport via diffusion (extracellular to periplasm), encoded by G_fig_222_273_peg_480 [fig_222_273_peg_480].
- Butanesulfonate [extracellular space] <-> Butanesulfonate [periplasm]. Butanesulfonate transport via diffusion (extracellular to periplasm), encoded by G_fig_222_273_peg_3495 [fig_222_273_peg_3495] or G_fig_222_273_peg_480 [fig_222_273_peg_480] or G_fig_222_273_peg_941 [fig_222_273_peg_941].
- Butyrate (n-C4:0) [extracellular space] <-> Butyrate (n-C4:0) [periplasm]. Butyrate transport via diffusion (extracellular to periplasm), encoded by G_fig_222_273_peg_3495 [fig_222_273_peg_3495] or G_fig_222_273_peg_480 [fig_222_273_peg_480] or G_fig_222_273_peg_941 [fig_222_273_peg_941].
- Calcium [extracellular space] <-> Calcium [periplasm]. Calcium (Ca+2) transport via diffusion (extracellular to periplasm) (EC 3.6.3.8), encoded by G_fig_222_273_peg_3495 [fig_222_273_peg_3495] or G_fig_222_273_peg_480 [fig_222_273_peg_480] or G_fig_222_273_peg_941 [fig_222_273_peg_941].
- Cadmium [extracellular space] <-> Cadmium [periplasm]. Cadmium (Cd+2) transport via diffusion (extracellular to periplasm), encoded by G_fig_222_273_peg_3495 [fig_222_273_peg_3495] or G_fig_222_273_peg_480 [fig_222_273_peg_480] or G_fig_222_273_peg_941 [fig_222_273_peg_941].
- Cys Gly [extracellular space] <-> Cys Gly [periplasm]. L-Cysteinylglycine transport via diffusion (extracellular to periplasm), encoded by G_fig_222_273_peg_480 [fig_222_273_peg_480].
- Choline [extracellular space] <-> Choline [periplasm]. Choline transport via diffusion (extracellular to periplasm), encoded by G_fig_222_273_peg_480 [fig_222_273_peg_480].
- N,N'-diacetylchitobiose [extracellular space] <-> N,N'-diacetylchitobiose [periplasm]. Chitobiose transport via diffusion (extracellular to periplasm), encoded by G_fig_222_273_peg_480 [fig_222_273_peg_480].
- Citrate [extracellular space] <-> Citrate [periplasm]. Citrate transport via diffusion (extracellular to periplasm), encoded by G_fig_222_273_peg_480 [fig_222_273_peg_480].
- Cellobiose [extracellular space] <-> Cellobiose [periplasm]. Cellobiose transport transport via diffusion extracellular to periplasm, encoded by G_fig_222_273_peg_480 [fig_222_273_peg_480].
- Chloride [extracellular space] <-> Chloride [periplasm]. Chloride (Cl-1) transport via diffusion (extracellular to periplasm), encoded by G_fig_222_273_peg_3495 [fig_222_273_peg_3495] or G_fig_222_273_peg_480 [fig_222_273_peg_480] or G_fig_222_273_peg_941 [fig_222_273_peg_941].
- CMP [extracellular space] <-> CMP [periplasm]. CMP transport via diffusion (extracellular to periplasm), encoded by G_fig_222_273_peg_480 [fig_222_273_peg_480].
- Chloramphenicol [extracellular space] <-> Chloramphenicol [periplasm]. Chloramphenicol transport via diffusion (extracellular to periplasm), encoded by G_fig_222_273_peg_480 [fig_222_273_peg_480].
- CO2 [extracellular space] <-> CO2 [periplasm]. CO2 transport via diffusion (extracellular to periplasm), encoded by G_fig_222_273_peg_3495 [fig_222_273_peg_3495] or G_fig_222_273_peg_480 [fig_222_273_peg_480] or G_fig_222_273_peg_941 [fig_222_273_peg_941] (can also be spontaneous).
- Co2+ [extracellular space] <-> Co2+ [periplasm]. Cobalt (Co+2) transport via diffusion (extracellular to periplasm), encoded by G_fig_222_273_peg_3495 [fig_222_273_peg_3495] or G_fig_222_273_peg_480 [fig_222_273_peg_480] or G_fig_222_273_peg_941 [fig_222_273_peg_941].
- L-Carnitine [extracellular space] <-> L-Carnitine [periplasm]. L-carnitine transport via diffusion (extracellular to periplasm), encoded by G_fig_222_273_peg_480 [fig_222_273_peg_480].
- Cytosine [extracellular space] <-> Cytosine [periplasm]. Cytosine transport via diffusion (extracellular to periplasm), encoded by G_fig_222_273_peg_480 [fig_222_273_peg_480].
- Copper [extracellular space] <-> Copper [periplasm]. Copper (Cu+2) transport via diffusion (extracellular to periplasm), encoded by G_fig_222_273_peg_3495 [fig_222_273_peg_3495] or G_fig_222_273_peg_480 [fig_222_273_peg_480] or G_fig_222_273_peg_941 [fig_222_273_peg_941].
- Cu+ [extracellular space] <-> Cu+ [periplasm]. Copper (Cu+1) transport via diffusion (extracellular to periplasm), encoded by G_fig_222_273_peg_3495 [fig_222_273_peg_3495] or G_fig_222_273_peg_480 [fig_222_273_peg_480] or G_fig_222_273_peg_941 [fig_222_273_peg_941].
- Hydrogen cyanide [extracellular space] <-> Hydrogen cyanide [periplasm]. Cyanide transport via diffusion (extracellular to periplasm), encoded by G_fig_222_273_peg_480 [fig_222_273_peg_480].
- Cyanate [extracellular space] <-> Cyanate [periplasm]. Cyanate transport via diffusion (extracellular to periplasm), encoded by G_fig_222_273_peg_480 [fig_222_273_peg_480].
- D-Cysteine [extracellular space] <-> D-Cysteine [periplasm]. D-cysteine transport via diffusion (extracellular to periplasm), encoded by G_fig_222_273_peg_480 [fig_222_273_peg_480].
- L-Cysteine [extracellular space] <-> L-Cysteine [periplasm]. L-cysteine transport via diffusion (extracellular to periplasm), encoded by G_fig_222_273_peg_480 [fig_222_273_peg_480].
- Cytidine [extracellular space] <-> Cytidine [periplasm]. Cytidine transport via diffusion (extracellular to periplasm), encoded by G_fig_222_273_peg_480 [fig_222_273_peg_480].
- D-Alanine [extracellular space] <-> D-Alanine [periplasm]. D-Alanine transport via diffusion (extracellular to periplasm), encoded by G_fig_222_273_peg_480 [fig_222_273_peg_480].
- DAMP [extracellular space] <-> DAMP [periplasm]. DAMP transport via diffusion (extracellular to periplasm), encoded by G_fig_222_273_peg_480 [fig_222_273_peg_480].
- 1,5-Diaminopentane [extracellular space] <-> 1,5-Diaminopentane [periplasm]. 1,5-Diaminopentane transport via diffusion (extracellular to periplasm), encoded by G_fig_222_273_peg_480 [fig_222_273_peg_480].
- D Arabinose [extracellular space] <-> D Arabinose [periplasm]. D-arabinose transport via diffusion (extracellular to periplasm), encoded by G_fig_222_273_peg_480 [fig_222_273_peg_480].
- Decanoate (n-C10:0) [extracellular space] <-> Decanoate (n-C10:0) [periplasm]. Decanoate transport via diffusion (extracellular to periplasm), encoded by G_fig_222_273_peg_4369 [fig_222_273_peg_4369] or G_fig_222_273_peg_480 [fig_222_273_peg_480].
- DCMP [extracellular space] <-> DCMP [periplasm]. DCMP transport via diffusion (extracellular to periplasm), encoded by G_fig_222_273_peg_480 [fig_222_273_peg_480].
- 2-Dehydro-3-deoxy-D-gluconate [extracellular space] <-> 2-Dehydro-3-deoxy-D-gluconate [periplasm]. 2-dehydro-3-deoxy-D-gluconate transport via diffusion (extracellular to periplasm), encoded by G_fig_222_273_peg_480 [fig_222_273_peg_480].
- DGMP [extracellular space] <-> DGMP [periplasm]. DGMP transport via diffusion (extracellular to periplasm), encoded by G_fig_222_273_peg_480 [fig_222_273_peg_480].
- Deoxyguanosine [extracellular space] <-> Deoxyguanosine [periplasm]. Deoxyguanosine transport via diffusion (extracellular to periplasm), encoded by G_fig_222_273_peg_480 [fig_222_273_peg_480].
- DIMP C10H12N4O7P [extracellular space] <-> DIMP C10H12N4O7P [periplasm]. DIMP transport via diffusion (extracellular to periplasm), encoded by G_fig_222_273_peg_480 [fig_222_273_peg_480].
- Deoxyinosine [extracellular space] <-> Deoxyinosine [periplasm]. Deoxyinosine transport via diffusion (extracellular to periplasm), encoded by G_fig_222_273_peg_480 [fig_222_273_peg_480].
- Dimethyl sulfoxide [extracellular space] <-> Dimethyl sulfoxide [periplasm]. Dimethyl sulfoxide transport via diffusion (extracellular to periplasm), encoded by G_fig_222_273_peg_480 [fig_222_273_peg_480].
- Dimethyl sulfide [extracellular space] <-> Dimethyl sulfide [periplasm]. Dimethyl sulfide transport via diffusion (extracellular to periplasm), encoded by G_fig_222_273_peg_480 [fig_222_273_peg_480].
- Dopamine [extracellular space] <-> Dopamine [periplasm]. Dopamine transport via diffusion (extracellular to periplasm), encoded by G_fig_222_273_peg_480 [fig_222_273_peg_480].
- Doxorubicin [extracellular space] <-> Doxorubicin [periplasm]. Doxorubicin transport via diffusion (extracellular to periplasm), encoded by G_fig_222_273_peg_480 [fig_222_273_peg_480].
- D-Serine [extracellular space] <-> D-Serine [periplasm]. D-serine transport via diffusion (extracellular to periplasm), encoded by G_fig_222_273_peg_480 [fig_222_273_peg_480].
- DTMP [extracellular space] <-> DTMP [periplasm]. DTMP transport via diffusion (extracellular to periplasm), encoded by G_fig_222_273_peg_480 [fig_222_273_peg_480].
- DUMP [extracellular space] <-> DUMP [periplasm]. DUMP transport via diffusion (extracellular to periplasm), encoded by G_fig_222_273_peg_480 [fig_222_273_peg_480].
- D-Lactate [extracellular space] <-> D-Lactate [periplasm]. D-lactate transport via diffusion (extracellular to periplasm), encoded by G_fig_222_273_peg_480 [fig_222_273_peg_480].
- Ethanolamine [extracellular space] <-> Ethanolamine [periplasm]. Ethanolamine transport via diffusion (extracellular), encoded by G_fig_222_273_peg_480 [fig_222_273_peg_480].
- Ethanesulfonate [extracellular space] <-> Ethanesulfonate [periplasm]. Ethanesulfonate transport via diffusion (extracellular to periplasm), encoded by G_fig_222_273_peg_3495 [fig_222_273_peg_3495] or G_fig_222_273_peg_480 [fig_222_273_peg_480] or G_fig_222_273_peg_941 [fig_222_273_peg_941].
- Ethanol [extracellular space] <-> Ethanol [periplasm]. Ethanol transport via diffusion (extracellular to periplasm), encoded by G_fig_222_273_peg_3495 [fig_222_273_peg_3495] or G_fig_222_273_peg_480 [fig_222_273_peg_480] or G_fig_222_273_peg_941 [fig_222_273_peg_941].
- D-Fructose 6-phosphate [extracellular space] <-> D-Fructose 6-phosphate [periplasm]. Fructose 6-phosphate transport via diffusion (extracellular to periplasm), encoded by G_fig_222_273_peg_480 [fig_222_273_peg_480].
- Formaldehyde [extracellular space] <-> Formaldehyde [periplasm]. Formaldehyde transport via diffusion (extracellular to periplasm), encoded by G_fig_222_273_peg_480 [fig_222_273_peg_480].
- Fe2+ [extracellular space] <-> Fe2+ [periplasm]. Iron (II) transport via diffusion (extracellular to periplasm), encoded by G_fig_222_273_peg_3495 [fig_222_273_peg_3495] or G_fig_222_273_peg_480 [fig_222_273_peg_480] or G_fig_222_273_peg_5319 [fig_222_273_peg_5319] or G_fig_222_273_peg_941 [fig_222_273_peg_941].
- Iron (Fe3+) [extracellular space] <-> Iron (Fe3+) [periplasm]. Iron (III) transport via diffusion (extracellular to periplasm), encoded by G_fig_222_273_peg_3495 [fig_222_273_peg_3495] or G_fig_222_273_peg_480 [fig_222_273_peg_480] or G_fig_222_273_peg_941 [fig_222_273_peg_941].
- Formate [extracellular space] <-> Formate [periplasm]. Formate transport via diffusion (extracellular to periplasm), encoded by G_fig_222_273_peg_3495 [fig_222_273_peg_3495] or G_fig_222_273_peg_480 [fig_222_273_peg_480] or G_fig_222_273_peg_941 [fig_222_273_peg_941].
- Fructoselysine [extracellular space] <-> Fructoselysine [periplasm]. Fructoselysine transporter via diffusion (extracellular), encoded by G_fig_222_273_peg_480 [fig_222_273_peg_480].
- D-Fructuronate [extracellular space] <-> D-Fructuronate [periplasm]. D-fructuronate transport via diffusion (extracellular), encoded by G_fig_222_273_peg_480 [fig_222_273_peg_480].
- D-Fructose [extracellular space] <-> D-Fructose [periplasm]. D-fructose transport via diffusion (extracellular to periplasm), encoded by G_fig_222_273_peg_4665 [fig_222_273_peg_4665] or G_fig_222_273_peg_480 [fig_222_273_peg_480].
- L-Fucose [extracellular space] <-> L-Fucose [periplasm]. L-fucose transport via diffusion (extracellular to periplasm), encoded by G_fig_222_273_peg_480 [fig_222_273_peg_480].
- Fumarate [extracellular space] <-> Fumarate [periplasm]. Fumarate transport via diffusion (extracellular to periplasm), encoded by G_fig_222_273_peg_480 [fig_222_273_peg_480].
- Fusidic acid [extracellular space] <-> Fusidic acid [periplasm]. Fusidic acid transport via diffusion (extracellular to periplasm), encoded by G_fig_222_273_peg_480 [fig_222_273_peg_480].
- D-Glucose 1-phosphate [extracellular space] <-> D-Glucose 1-phosphate [periplasm]. D-glucose 1-phosphate transport via diffusion, encoded by G_fig_222_273_peg_480 [fig_222_273_peg_480].
- Sn-Glycero-3-phosphocholine [extracellular space] <-> Sn-Glycero-3-phosphocholine [periplasm]. Glycero-3-phosphocholine transport via diffusion (extracellular to periplasm), encoded by G_fig_222_273_peg_480 [fig_222_273_peg_480].
- Sn-Glycero-3-phosphoethanolamine [extracellular space] <-> Sn-Glycero-3-phosphoethanolamine [periplasm]. Glycero-3-phosphoethanolamine transport via diffusion (extracellular to periplasm), encoded by G_fig_222_273_peg_480 [fig_222_273_peg_480].
- Glycerophosphoglycerol [extracellular space] <-> Glycerophosphoglycerol [periplasm]. Glycerophoglycerol transport via diffusion (extracellular to periplasm), encoded by G_fig_222_273_peg_480 [fig_222_273_peg_480].
- Sn-Glycero-3-phospho-1-inositol [extracellular space] <-> Sn-Glycero-3-phospho-1-inositol [periplasm]. Glycero-3-phospho-1-inositol transport via diffusion (extracellular to periplasm), encoded by G_fig_222_273_peg_480 [fig_222_273_peg_480].
- Glycerophosphoserine [extracellular space] <-> Glycerophosphoserine [periplasm]. Glycerophosphserine transport via diffusion (extracellular to periplasm), encoded by G_fig_222_273_peg_480 [fig_222_273_peg_480].
- D-Glucose 6-phosphate [extracellular space] <-> D-Glucose 6-phosphate [periplasm]. Glucose 6-phosphate transport via diffusion (extracellular to periplasm), encoded by G_fig_222_273_peg_480 [fig_222_273_peg_480].
- Alpha-D-Galactose 1-phosphate [extracellular space] <-> Alpha-D-Galactose 1-phosphate [periplasm]. D-galactose 1-phosphate transport via diffusion (extracellular to periplasm), encoded by G_fig_222_273_peg_480 [fig_222_273_peg_480].
- D Galactosamine C6H13NO5 [extracellular space] <-> D Galactosamine C6H13NO5 [periplasm]. D Galactosamine transport transport via diffusion extracellular to periplasm, encoded by G_fig_222_273_peg_480 [fig_222_273_peg_480].
- Beta D-Galactose [extracellular space] <-> Beta D-Galactose [periplasm]. Beta D-galactose transport via diffusion (extracellular to periplasm), encoded by G_fig_222_273_peg_480 [fig_222_273_peg_480].
- L-Galactonate [extracellular space] <-> L-Galactonate [periplasm]. L-galactonate transport via diffusion (extracellular to periplasm), encoded by G_fig_222_273_peg_480 [fig_222_273_peg_480].
- D-Galactonate [extracellular space] <-> D-Galactonate [periplasm]. D-galactonate transport via diffusion (extracellular to periplasm), encoded by G_fig_222_273_peg_480 [fig_222_273_peg_480].
- D-Galactarate [extracellular space] <-> D-Galactarate [periplasm]. D-galactarte transport via diffusion (extracellular to periplasm), encoded by G_fig_222_273_peg_480 [fig_222_273_peg_480].
- Galactitol [extracellular space] <-> Galactitol [periplasm]. Galactitol transport via diffusion (extracellular to periplasm), encoded by G_fig_222_273_peg_480 [fig_222_273_peg_480].
- D-Galacturonate [extracellular space] <-> D-Galacturonate [periplasm]. D-galacturonate transport via diffusion (extracellular to periplasm), encoded by G_fig_222_273_peg_3495 [fig_222_273_peg_3495] or G_fig_222_273_peg_480 [fig_222_273_peg_480] or G_fig_222_273_peg_941 [fig_222_273_peg_941].
- D-Galactose [extracellular space] <-> D-Galactose [periplasm]. D-galactose transport via diffusion (extracellular to periplasm), encoded by G_fig_222_273_peg_480 [fig_222_273_peg_480].
- D-Glucosamine 6-phosphate [extracellular space] <-> D-Glucosamine 6-phosphate [periplasm]. D-glucosamine 6-phosphate transport via diffusion (extracellular to periplasm), encoded by G_fig_222_273_peg_480 [fig_222_273_peg_480].
- D-Glucosamine [extracellular space] <-> D-Glucosamine [periplasm]. D-glucosamine transport via diffusion (extracellular to periplasm), encoded by G_fig_222_273_peg_480 [fig_222_273_peg_480].
- Gamma-butyrobetaine [extracellular space] <-> Gamma-butyrobetaine [periplasm]. Gamma-butyrobetaine transport via diffusion (extracellular to periplasm), encoded by G_fig_222_273_peg_480 [fig_222_273_peg_480].
- GDP [extracellular space] <-> GDP [periplasm]. GDP transport via diffusion (extracellular to periplasm), encoded by G_fig_222_273_peg_480 [fig_222_273_peg_480].
- D-Gluconate [extracellular space] <-> D-Gluconate [periplasm]. D-gluconate transport via diffusion (extracellular to periplasm), encoded by G_fig_222_273_peg_480 [fig_222_273_peg_480].
- D-Glucarate [extracellular space] <-> D-Glucarate [periplasm]. D-glucarate transport via diffusion (extracellular to periplasm), encoded by G_fig_222_273_peg_480 [fig_222_273_peg_480].
- D-Glucuronate 1-phosphate [extracellular space] <-> D-Glucuronate 1-phosphate [periplasm]. D-glucuronate 1-phosphate transport via diffusion (extracellular to periplasm), encoded by G_fig_222_273_peg_480 [fig_222_273_peg_480].
- D-Glucuronate [extracellular space] <-> D-Glucuronate [periplasm]. D-glucuronat transport via diffusion (extracellular to periplasm), encoded by G_fig_222_273_peg_3495 [fig_222_273_peg_3495] or G_fig_222_273_peg_480 [fig_222_273_peg_480] or G_fig_222_273_peg_941 [fig_222_273_peg_941].
- D-Glucose [extracellular space] <-> D-Glucose [periplasm]. Glucose transport via diffusion (extracellular to periplasm), encoded by G_fig_222_273_peg_4665 [fig_222_273_peg_4665] or G_fig_222_273_peg_480 [fig_222_273_peg_480].
- L-Glutamine [extracellular space] <-> L-Glutamine [periplasm]. L-glutamine transport via diffusion (extracellular to periplasm), encoded by G_fig_222_273_peg_480 [fig_222_273_peg_480].
- L-Glutamate [extracellular space] <-> L-Glutamate [periplasm]. L-glutamate transport via diffusion (extracellular to periplasm), encoded by G_fig_222_273_peg_480 [fig_222_273_peg_480].
- Glycine betaine [extracellular space] <-> Glycine betaine [periplasm]. Glycine betaine transport via diffusion (extracellular to periplasm), encoded by G_fig_222_273_peg_480 [fig_222_273_peg_480].
- Glycerol 2-phosphate [extracellular space] <-> Glycerol 2-phosphate [periplasm]. Glycerol-2-phosphate transport via diffusion (extracellular to periplasm), encoded by G_fig_222_273_peg_480 [fig_222_273_peg_480].
- Glycerol 3-phosphate [extracellular space] <-> Glycerol 3-phosphate [periplasm]. Glycerol-3-phosphate transport via diffusion (extracellular to periplasm), encoded by G_fig_222_273_peg_480 [fig_222_273_peg_480].